Mada106 (Talon-Jost/SynCom): adenosylcobinamide-GDP salvage from cobinamide I
Organism: an organism or community that the file does not name
4 reactions and 1 gene.

- ATP + Cob(I)yrinate diamide <-> Triphosphate + Adenosyl cobyrinate diamide in the cytosol. ATP:cob(I)yrinic acid-a,c-diamide Cobeta-adenosyltransferase (EC 2.5.1.17), encoded by gnl_DSMZ_unitig_0_quiver_consensus_842414_841824.
- ATP + Cobinamide <-> Triphosphate + Adenosyl cobinamide in the cytosol. ATP:cobinamide Cobeta-adenosyltransferase (EC 2.5.1.17), encoded by gnl_DSMZ_unitig_0_quiver_consensus_842414_841824.
- ATP + Cbl <-> Triphosphate + Calomide in the cytosol. ATP:cob(I)alamin Co-beta-adenosyltransferase (EC 2.5.1.17), encoded by gnl_DSMZ_unitig_0_quiver_consensus_842414_841824.
- H2O + ATP + Cbl -> PPi + Phosphate + H+ + Calomide in the cytosol. cob(I)alamin adenosyltransferase (EC 2.5.1.17), encoded by gnl_DSMZ_unitig_0_quiver_consensus_842414_841824.